# Bacterial chemotaxis - Aeromonas hydrophila AL06-06
KEGG pathway ahh02030
Organism: Aeromonas hydrophila AL06-06 (Prokaryotes > Bacteria > other Gammaproteobacteria > Aeromonas)
Derived from the reference map by orthology, which does not show that the pathway is active here.
Only part of this genome's gene assignments is listed here.
Class: Cellular Processes > Cell motility

Interactions and regulation (reference wiring, genes placed by orthology)
  Key: -> activation, -| inhibition, => induced expression, =| repressed expression, --- binding, -+- dissociation, ..> indirect effect, -/- lost interaction, ... state change.
  RY45_05665 [cheA]/RY45_07295 [cheA]/RY45_13125 [cheA] -> RY45_05675 [cheY]/RY45_07285 [cheY]/RY45_13115 [cheY]; RY45_05635 [cheB]/RY45_07300 [cheB]/RY45_13145 [cheB]; RY45_05490 [cheV] group (RY45_05490 [cheV], RY45_14835 [cheV], RY45_17945 [cheV], RY45_19840 [cheV]) (phosphorylation)
  RY45_05635 [cheB]/RY45_07300 [cheB]/RY45_13145 [cheB] -> RY45_02410 [mcp] group (RY45_02410 [mcp], RY45_03495 [mcp], RY45_04365 [mcp], RY45_05045 [mcp], RY45_05660 [mcp], RY45_05680 [mcp], RY45_06155 [mcp], RY45_08020 [mcp], RY45_08140 [mcp], RY45_08800 [mcp], RY45_08870 [mcp], RY45_09340 [mcp], RY45_10590 [mcp], RY45_11705 [mcp], RY45_12765 [mcp], RY45_13130 [mcp], RY45_13155 [mcp], RY45_13495 [mcp], RY45_13645 [mcp], RY45_14540 [mcp], RY45_15905 [mcp], RY45_16135 [mcp], RY45_16490 [mcp], RY45_16540 [mcp], RY45_17350 [mcp], RY45_17755 [mcp], RY45_18590 [mcp], RY45_20655 [mcp], RY45_21300 [mcp], RY45_21365 [mcp], RY45_21495 [mcp]); RY45_03625 [aer] group (RY45_03625 [aer], RY45_13825 [aer], RY45_16000 [aer], RY45_18305 [aer]) (demethylation, inhibition)
  RY45_03625 [aer] group -> the complex of RY45_05655 [cheW] group (RY45_05655 [cheW], RY45_07320 [cheW], RY45_07325 [cheW], RY45_13135 [cheW]) + RY45_05665 [cheA]/RY45_07295 [cheA]/RY45_13125 [cheA]
  RY45_02410 [mcp] group -> the complex of RY45_05655 [cheW] group + RY45_05665 [cheA]/RY45_07295 [cheA]/RY45_13125 [cheA]
  RY45_05675 [cheY]/RY45_07285 [cheY]/RY45_13115 [cheY] ..> the complex of RY45_07235 [fliN]/RY45_20360 [fliN] + RY45_07200 [fliG]
  the complex of RY45_07235 [fliN]/RY45_20360 [fliN] + RY45_07200 [fliG] ..> the complex of motC group (motC, RY45_09715 [motA], RY45_17110 [motA], RY45_20175 [motA]) + RY45_20170 [motB]
  RY45_05640 [cheD] -> RY45_02410 [mcp] group; RY45_03625 [aer] group
  RY45_05645 [cheR]/RY45_13140 [cheR]/RY45_14830 [cheR] -> RY45_02410 [mcp] group; RY45_03625 [aer] group (methylation, inhibition)
  RY45_07290 [cheZ] -| RY45_05675 [cheY]/RY45_07285 [cheY]/RY45_13115 [cheY] (dephosphorylation)
  RY45_07235 [fliN]/RY45_20360 [fliN] -| RY45_05675 [cheY]/RY45_07285 [cheY]/RY45_13115 [cheY] (dephosphorylation)
  Maltose -> malE
  D-Ribose -> RY45_11305 [rbsB]

Genes
  RY45_05645: SAM-dependent methyltransferase [K00575; EC 2.1.1.80]
  RY45_13140: chemotaxis protein [K00575; EC 2.1.1.80]
  RY45_14830: chemotaxis protein CheR [K00575; EC 2.1.1.80]
  RY45_07200: flagellar motor switch protein FliG [K02410]
  RY45_07235: flagellar motor switch protein FliN [K02417]
  RY45_20360: flagellar motor switch protein FliN [K02417]
  motC (RY45_07305): flagellar motor protein [K02556]
  RY45_09715: chemotaxis protein MotA [K02556]
  RY45_17110: flagellar motor protein PomA [K02556]
  RY45_20175: chemotaxis protein [K02556]
  RY45_20170: LafU [K02557]
  RY45_02410: chemotaxis protein [K03406]
  RY45_03495: chemotaxis protein [K03406]
  RY45_04365: chemotaxis protein [K03406]
  RY45_05045: chemotaxis protein [K03406]
  RY45_05660: chemotaxis protein [K03406]
  RY45_05680: chemotaxis protein [K03406]
  RY45_06155: chemotaxis protein [K03406]
  RY45_08020: chemotaxis protein [K03406]
  RY45_08140: chemotaxis protein [K03406]
  RY45_08800: chemotaxis protein [K03406]
  RY45_08870: chemotaxis protein [K03406]
  RY45_09340: chemotaxis protein [K03406]
  RY45_10590: chemotaxis protein [K03406]
  RY45_11705: chemotaxis protein [K03406]
  RY45_12765: chemotaxis protein [K03406]
  RY45_13130: chemotaxis protein [K03406]
  RY45_13155: chemotaxis protein [K03406]
  RY45_13495: chemotaxis protein [K03406]
  RY45_13645: chemotaxis protein [K03406]
  RY45_14540: chemotaxis protein [K03406]
  RY45_15905: chemotaxis protein [K03406]
  RY45_16135: chemotaxis protein [K03406]
  RY45_16490: chemotaxis protein [K03406]
  RY45_16540: chemotaxis protein [K03406]
  RY45_17350: chemotaxis protein [K03406]
  RY45_17755: chemotaxis protein [K03406]
  RY45_18590: chemotaxis protein [K03406]
  RY45_20655: chemotaxis protein [K03406]
  RY45_21300: chemotaxis protein [K03406]
  RY45_21365: chemotaxis protein [K03406]
  RY45_21495: chemotaxis protein [K03406]
  RY45_05665: chemotaxis protein CheA [K03407; EC 2.7.13.3]
  RY45_07295: chemotaxis protein CheA [K03407; EC 2.7.13.3]
  RY45_13125: chemotaxis protein CheA [K03407; EC 2.7.13.3]
  RY45_05655: chemotaxis protein CheW [K03408]
  RY45_07320: chemotaxis protein CheW [K03408]
  RY45_07325: chemotaxis protein CheW [K03408]
  RY45_13135: chemotaxis protein CheW [K03408]
  RY45_05640: chemotaxis protein CheD [K03411; EC 3.5.1.44]
  RY45_05635: chemotaxis protein CheY [K03412; EC 3.1.1.61, 3.5.1.44]
  RY45_07300: chemotaxis protein CheY [K03412; EC 3.1.1.61, 3.5.1.44]
  RY45_13145: chemotaxis protein CheY [K03412; EC 3.1.1.61, 3.5.1.44]
  RY45_05675: chemotaxis protein CheY [K03413]
  RY45_07285: histidine kinase [K03413]
  RY45_13115: chemotaxis protein CheY [K03413]
  RY45_07290: protein phosphatase [K03414]
  RY45_05490: chemotaxis protein CheW [K03415]
  RY45_14835: chemotaxis protein CheW [K03415]
  RY45_17945: chemotaxis protein CheW [K03415]
  RY45_19840: chemotaxis protein CheV [K03415]
  RY45_03625: chemotaxis protein [K03776]
  RY45_13825: aerotaxis receptor Aer [K03776]
  RY45_16000: aerotaxis receptor Aer [K03776]
  RY45_18305: chemotaxis protein [K03776]
  malE (RY45_09125): maltose/maltodextrin transport system substrate-binding protein [K10108]
  RY45_11305: D-ribose transporter subunit RbsB [K10439]
